P2_G8 (Mvgnu/glyclact): Lipids
Organism: an organism or community that the file does not name
11 reactions and 11 genes.
The model file names no subsystems; reactions are grouped by the subsystem or pathway that their identifiers have in BiGG, VMH, KEGG or MetaCyc, so a group may be only a fragment of its pathway.

1. Acetyl CoA C acyltransferase  decanoyl CoA (ACACT5r_1), EC 2.3.1.16
   Acetyl-CoA + Decanoyl CoA ⇌ 3-Oxododecanoyl-CoA + CoA  (cytosol)
   Genes: MBJDDIIC_01216

2. Acetyl CoA C acyltransferase  dodecanoyl CoA (ACACT6r_1)
   Acetyl-CoA + Dodecanoyl CoA n C120CoA ⇌ 3-Oxotetradecanoyl-CoA + CoA  (cytosol)
   Genes: MBJDDIIC_01216

3. Acyl CoA dehydrogenase  2 methylbutnoyl CoA (ACOAD20), EC 1.3.99.2
   2 2-Methylbutanoyl-CoA + O2 → 2 Trans-2-Methylbut-2-enoyl-CoA + 2 H2O  (cytosol)
   Genes: MBJDDIIC_01217 or MBJDDIIC_01654

4. Acyl CoA dehydrogenase  decanoyl CoA (ACOAD4_1), EC 1.3.99.3
   Decanoyl CoA + NAD+ ⇌ Trans-Dec-2-enoyl-CoA + H+ + NADH  (cytosol)
   Genes: MBJDDIIC_02658

5. Acyl CoA dehydrogenase  dodecanoyl CoA (ACOAD5_1)
   Dodecanoyl CoA n C120CoA + NAD+ ⇌ H+ + NADH + Trans Dodec 2 enoyl CoA  (cytosol)
   Genes: MBJDDIIC_02658

6. 3 hydroxyacyl CoA dehydratase  3 hydroxydodecanoyl CoA (ECOAH5_1), EC 4.2.1.17, 4.2.1.74
   (S)-3-Hydroxydodecanoyl-CoA ⇌ H2O + Trans Dodec 2 enoyl CoA  (cytosol)

7. Acyl-CoA dehydrogenase (hexadecanoyl-CoA) (ACOAD7)
   NAD+ + Palmitoyl-CoA (n-C16:0CoA) ⇌ H+ + Trans-Hexadec-2-enoyl-CoA + NADH  (cytosol)
   Genes: MBJDDIIC_02658

8. 3 hydroxyacyl CoA dehydrogenase  acetoacetyl CoA (HACD1_1), EC 1.1.1.35
   Acetoacetyl-CoA + H+ + NADH ⇌ S 3 Hydroxybutyryl CoA + NAD+  (cytosol)
   Genes: MBJDDIIC_01214 or MBJDDIIC_02392

9. 3 hydroxyacyl CoA dehydratase  3 hydroxybutanoyl CoA (ECOAH1_1), EC 4.2.1.150, 4.2.1.17, 4.2.1.55
   S 3 Hydroxybutyryl CoA ⇌ Crotonoyl-CoA + H2O  (cytosol)

10. 3 hydroxyacyl CoA dehydrogenase (HACOADr)
   3-Hydroxy-2-methylpropanoate + NAD+ → H+ + S Methylmalonate semialdehyde + NADH  (cytosol)
   Genes: MBJDDIIC_01214

11. B-ketoacyl synthetase (n-C14:0) (KAS2), EC 2.3.1.41
   Acetyl-CoA + 17 H+ + 6 Malonyl CoA + 12 NADPH → 6 CO2 + 7 CoA + 5 H2O + 12 NADP+ + Tetradecanoate (n-C14:0)  (cytosol)
   Genes: (MBJDDIIC_00017 and MBJDDIIC_00286 and MBJDDIIC_00469 and MBJDDIIC_02911) or (MBJDDIIC_00017 and MBJDDIIC_00469 and MBJDDIIC_02321 and MBJDDIIC_02911)

Genes: MBJDDIIC_01216, MBJDDIIC_01217, MBJDDIIC_01654, MBJDDIIC_02658, MBJDDIIC_01214, MBJDDIIC_02392, MBJDDIIC_00017, MBJDDIIC_00286, MBJDDIIC_00469, MBJDDIIC_02911, MBJDDIIC_02321